One subsystem of Path2Models BMID000000141447, a genome-scale metabolic model of Clostridium acetobutylicum (strain ATCC 824 / DSM 792 / JCM 1419 / LMG 5710 / VKM B-1787): 11 reactions and 15 genes.
The model assigns no subsystems; reactions are grouped by the KEGG pathway of their KEGG reaction, so a group may be only a fragment of its pathway. Arrows are two-way because the pipeline did not curate directions.

1. Biotinyl-5'-AMP:apo-[carboxylase] ligase (AMP-forming), EC 6.3.4.10, 6.3.4.11, 6.3.4.15, 6.3.4.9
   H(+) + AMP + Holo-[carboxylase] <-> biotinyl-5'-AMP + Apo-[carboxylase]  (intracellular)
   Genes: CA_C0212 or CA_C0589

2. biotin:CoA ligase (AMP-forming), EC 6.2.1.11, 6.3.4.10, 6.3.4.11, 6.3.4.15, 6.3.4.9
   H(+) + ATP + biotin <-> diphosphate(3-) + biotinyl-5'-AMP  (intracellular)
   Genes: CA_C0212 or CA_C0589

3. dethiobiotin:sulfur sulfurtransferase, EC 2.8.1.6
   2 H(+) + dethiobiotin(1-) + 2 S-adenosyl-L-methionine + 2 e(-) + a sulfur acceptor <-> biotin + 2 5'-deoxyadenosine + 2 L-methionine zwitterion  (intracellular)
   Genes: CA_C0210 or CA_C1631

4. 7,8-Diaminononanoate:carbon-dioxide cyclo-ligase, EC 6.3.3.3
   3 H(+) + dethiobiotin(1-) + ADP + phosphate <-> 7,8-diaminononanoate cation + CO(2) + ATP  (intracellular)
   Genes: CA_C1361 or MetaCyc_GJIH_1410_MONOMER

5. glutaryl-[acp]-methyl-ester:malonyl-[acyl-carrier protein] C-acyltransferase (decarboxylating), EC 2.3.1.179, 2.3.1.41
   CO(2) + holo-[acyl-carrier protein] + 3-Ketopimeloyl-[acp] methyl ester <-> carboxyacetyl-[acyl-carrier protein] + Glutaryl-[acp] methyl ester  (intracellular)
   Genes: CA_C2008 or CA_C3573 or CA_P0088

6. malonyl-[acyl-carrier protein]-methyl-ester:malonyl-[acyl-carrier protein] C-acyltransferase, EC 2.3.1.179, 2.3.1.41
   CO(2) + holo-[acyl-carrier protein] + 3-Ketoglutaryl-[acp] methyl ester <-> carboxyacetyl-[acyl-carrier protein] + Malonyl-[acp] methyl ester  (intracellular)
   Genes: CA_C2008 or CA_C3573 or CA_P0088

7. S-Adenosyl-L-methionine:8-amino-7-oxononanoate aminotransferase, EC 2.6.1.62
   8-amino-7-oxononanoic acid zwitterion + S-adenosyl-L-methionine <-> 7,8-diaminononanoate cation + S-adenosyl-4-methylthio-2-oxobutanoate  (intracellular)
   Genes: CA_C1362 or MetaCyc_GJIH_1411_MONOMER

8. 3-hydroxyglutaryl-[acp]-methyl-ester:NADP+ oxidoreductase, EC 1.1.1.100
   H(+) + NADPH + 3-Ketoglutaryl-[acp] methyl ester <-> NADP(+) + 3-Hydroxyglutaryl-[acp] methyl ester  (intracellular)
   Genes: CA_C2626 or CA_C3462 or CA_C3574

9. 3-hydroxyglutaryl-[acp]-methyl-ester hydro-lyase, EC 4.2.1.59
   H2O + Enoylglutaryl-[acp] methyl ester <-> 3-Hydroxyglutaryl-[acp] methyl ester  (intracellular)
   Genes: CA_C3571

10. 3-hydroxypimeloyl-[acp]-methyl-ester:NADP+ oxidoreductase, EC 1.1.1.100
   H(+) + NADPH + 3-Ketopimeloyl-[acp] methyl ester <-> NADP(+) + 3-Hydroxypimeloyl-[acp] methyl ester  (intracellular)
   Genes: CA_C2626 or CA_C3462 or CA_C3574

11. 3-hydroxypimeloyl-[acp]-methyl-ester hydro-lyase, EC 4.2.1.59
   H2O + Enoylpimeloyl-[acp] methyl ester <-> 3-Hydroxypimeloyl-[acp] methyl ester  (intracellular)
   Genes: CA_C3571

Genes: CA_C0212, CA_C0589, CA_C0210, CA_C1631, CA_C1361, MetaCyc_GJIH_1410_MONOMER, CA_C1362, MetaCyc_GJIH_1411_MONOMER, CA_C2626, CA_C3462, CA_C3574, CA_C3571, CA_C2008, CA_C3573, CA_P0088

Subsystem: Biotin metabolism